Cardiolipin Biosynthesis CL(18:1(9Z)/18:3(9Z,12Z,15Z)/20:0/22:1(13Z)) (SMP0081691, PW082707)

Organism: Arabidopsis thaliana
Category: Metabolic

Summary:
Cardiolipin (CL) is an important component of the inner mitochondrial membrane, and it is essential for the optimal function of numerous enzymes that are involved in mitochondrial energy metabolism (Wikipedia). Cardiolipin biosynthesis occurs mainly in the mitochondria. All membrane-localized enzymes are coloured dark green in the image. First, dihydroxyacetone phosphate (or glycerone phosphate) from glycolysis is used by the chloroplastic enzyme glycerol-3-phosphate dehydrogenase [NAD(+)] to synthesize sn-glycerol 3-phosphate. Second, the mitochondrial enzyme glycerol-3-phosphate acyltransferase esterifies an acyl-group to the sn-1 position of sn-glycerol 3-phosphate to form 1-acyl-sn-glycerol 3-phosphate (lysophosphatidic acid or LPA). Third, the enzyme 1-acyl-sn-glycerol-3-phosphate acyltransferase converts LPA into phosphatidic acid (PA or 1,2-diacyl-sn-glycerol 3-phosphate) by esterifying an acyl-group to the sn-2 position of the glycerol backbone. PA is then transferred to the inner mitochondrial membrane to continue cardiolipin synthesis. Fourth, magnesium-dependent phosphatidate cytidylyltransferase catalyzes the conversion of PA into CDP-diacylglycerol. Fifth, CDP-diacylglycerol--glycerol-3-phosphate 3-phosphatidyltransferase synthesizes phosphatidylglycerophosphate (PGP). Sixth, phosphatidylglycerophosphatase and protein-tyrosine phosphatase dephosphorylates PGP to form phosphatidylglycerol (PG). Last, cardiolipin synthase catalyzes the synthesis of cardiolipin by transferring a phosphatidyl group from a second CDP-diacylglycerol to PG. It requires a divalent metal cation cofactor.

Reactions:
1. NADH + Dihydroxyacetone phosphate + Hydrogen Ion => NAD + Glycerol 3-phosphate; catalyst: Glycerol-3-phosphate dehydrogenase [NAD(+)], chloroplastic (DHAPRD)
2. Oleoyl-CoA + Glycerol 3-phosphate => Coenzyme A + LPA(18:1(9Z)/0:0); catalyst: glycerol-3-phosphate acyltransferase 1 (GPAT1)
3. LPA(18:1(9Z)/0:0) + alpha-Linolenoyl-CoA => Coenzyme A + PA(18:1(9Z)/18:3(9Z,12Z,15Z)); catalyst: 1-acyl-sn-glycerol-3-phosphate acyltransferase 3 (LPAT3)
4. Transport: PA(18:1(9Z)/18:3(9Z,12Z,15Z)) [Mitochondrial Outer Membrane] => PA(18:1(9Z)/18:3(9Z,12Z,15Z)) [Mitochondrial Inner Membrane]
5. Cytidine triphosphate + PA(18:1(9Z)/18:3(9Z,12Z,15Z)) => CDP-DG(18:1(9Z)/18:3(9Z,12Z,15Z)) + Pyrophosphate; catalyst: Phosphatidate cytidylyltransferase 1 (CDS1); EC 2.7.7.41
6. CDP-DG(18:1(9Z)/18:3(9Z,12Z,15Z)) + Glycerol 3-phosphate => Cytidine monophosphate + PGP(18:1(9Z)/18:3(9Z,12Z,15Z)); catalyst: CDP-diacylglycerol--glycerol-3-phosphate 3-phosphatidyltransferase 1, chloroplastic (PGP1); EC 2.7.8.5
7. Water + PGP(18:1(9Z)/18:3(9Z,12Z,15Z)) => PG(18:1(9Z)/18:3(9Z,12Z,15Z)) + Phosphate; catalyst: Putative dual specificity protein phosphatase DSP8 (AT2G35680)
8. PG(18:1(9Z)/18:3(9Z,12Z,15Z)) + CDP-DG(20:0/22:1(13Z)) => Cytidine monophosphate + CL(18:1(9Z)/18:3(9Z,12Z,15Z)/20:0/22:1(13Z)); catalyst: Cardiolipin synthase (CMP-forming), mitochondrial (CLS)

Linked pathways:
Glycolysis via Dihydroxyacetone phosphate

Proteins:
Cardiolipin synthase (CMP-forming), mitochondrial (CLS, Q93YW7); Phosphatidate cytidylyltransferase 1 (CDS1, O04928); 1-acyl-sn-glycerol-3-phosphate acyltransferase 3 (LPAT3, Q9SYC8); Putative dual specificity protein phosphatase DSP8 (AT2G35680, Q9ZQP1); glycerol-3-phosphate acyltransferase 1 (GPAT1, Q9SHJ5); CDP-diacylglycerol--glycerol-3-phosphate 3-phosphatidyltransferase 1, chloroplastic (PGP1, O80952); Glycerol-3-phosphate dehydrogenase [NAD(+)] 1, chloroplastic (DHAPRD, Q9SCX9)

Metabolites:
CDP-DG(18:1(9Z)/18:3(9Z,12Z,15Z)); CDP-DG(20:0/22:1(13Z)); CL(18:1(9Z)/18:3(9Z,12Z,15Z)/20:0/22:1(13Z)); Coenzyme A; Cytidine monophosphate; Cytidine triphosphate; Dihydroxyacetone phosphate; Glycerol 3-phosphate; Hydrogen Ion; LPA(18:1(9Z)/0:0); NAD; NADH; Oleoyl-CoA; PA(18:1(9Z)/18:3(9Z,12Z,15Z)); PG(18:1(9Z)/18:3(9Z,12Z,15Z)); PGP(18:1(9Z)/18:3(9Z,12Z,15Z)); Phosphate; Pyrophosphate; Water; alpha-Linolenoyl-CoA